Pathway: Teichoic acid biosynthesis - Paenibacillus sp. lzh-N1
KEGG pathway plzh00552
Organism: Paenibacillus sp. lzh-N1 (Prokaryotes > Bacteria > Bacilli > Paenibacillus)
The steps and any description are KEGG's general ones. This genome's genes are matched to them by orthology.
Only part of this genome's gene assignments is listed here.
Class: Metabolism > Glycan biosynthesis and metabolism

Teichoic acids (TAs) are a class of cell surface glycopolymers found in the cell wall of Gram-positive bacteria. They are anionic polymers consisting of glycerol phosphate (GroP) or ribitol phosphate (RboP) repeat units linked by phosphodiester bonds. There are two types of teichoic acids: wall teichoic acid (WTA), which is attached to peptidoglycan by a disaccharide linkage unit, and lipoteichoic acid (LTA), which is attached to the plasma membrane by the Glc-DAG anchor. The repat units of both WTA and LTA may further be modified by glycosyl residues and/or D-alanine esters, generating structural variations.

Reactions:
- di-trans,poly-cis-Undecaprenyl diphosphate => di-trans,poly-cis-Undecaprenyl phosphate. di-trans,poly-cis-Undecaprenyl diphosphate + H2O <=> di-trans,poly-cis-Undecaprenyl phosphate + Orthophosphate (R05627, EC 3.6.1.27). Catalysed by undecaprenyl-diphosphatase: C0638_11845.
- UDP-D-glucose + 1,2-Diacyl-sn-glycerol => beta-Glc-DAG. UDP-D-glucose + 1,2-Diacyl-sn-glycerol <=> UDP + beta-Glc-DAG (R12898, EC 2.4.1.315). Catalysed by processive 1,2-diacylglycerol beta-glucosyltransferase: C0638_11440.
- UDP-D-glucose + beta-Glc-DAG => Glc2-DAG. UDP-D-glucose + beta-Glc-DAG <=> UDP + Glc2-DAG (R12899, EC 2.4.1.315). Catalysed by processive 1,2-diacylglycerol beta-glucosyltransferase: C0638_11440.
